A KEGG organism pathway
Organism: Mycobacterium tuberculosis Beijing/NITR203 (Prokaryotes > Bacteria > Actinomycetota > Mycobacterium)
Projected from a reference pathway through KEGG orthologs, so not all of it need apply to this organism.

Genes:
* J112_19975: N-acetylmuramoyl-L-alanine amidase [K01448; EC 3.5.1.28]
* J112_21040: putative hydrolase [K01448; EC 3.5.1.28]
* J112_06590: Putative serine protease HtrA (DegP protein) [K04771; EC 3.4.21.107]
* J112_00055: peptidyl-prolyl cis-trans isomerase [K03767; EC 5.2.1.8]

This pathway is Cationic antimicrobial peptide (CAMP) resistance - Mycobacterium tuberculosis Beijing/NITR203.
KEGG pathway mtj01503
Class: Human Diseases > Drug resistance: antimicrobial
